Genome-scale metabolic model of Lipomyces starkeyi (LabFisUFV/lista-GEM): Biosynthesis of secondary metabolites (part 1 of 2)
Organism: an organism or community that the file does not name
359 reactions and 226 genes.

reaction | equation | compartment | EC | gene rule | PMID
2-deoxy-D-arabino-heptulosonate 7-phosphate synthetase | D-erythrose 4-phosphate + H2O + phosphoenolpyruvate → 7-phospho-2-dehydro-3-deoxy-D-arabino-heptonic acid + phosphate | mitochondrion | 2.5.1.54 | ODQ72126.1 or ODQ75752.1 or ODQ72126.1 or ODQ75752.1 | -
2-oxo-4-methyl-3-carboxypentanoate decarboxylation | (2S)-2-isopropyl-3-oxosuccinate + H+ → 4-methyl-2-oxopentanoate + CO2 | mitochondrion | 2.6.1.42 | ODQ72828.1 or ODQ75243.1 | -
leucine transaminase | 2-oxoglutarate + L-leucine ⇌ 4-methyl-2-oxopentanoate + L-glutamate | mitochondrion | 2.6.1.42 | ODQ72828.1 or ODQ75243.1 | -
acteylornithine transaminase | 2-acetamido-5-oxopentanoate + L-glutamate → 2-oxoglutarate + N(2)-acetyl-L-ornithine | mitochondrion | 2.6.1.11 | ODQ75857.1 | -
isoleucine transaminase | 2-oxoglutarate + L-isoleucine ⇌ (S)-3-methyl-2-oxopentanoate + L-glutamate | mitochondrion | 2.6.1.42 | ODQ72828.1 or ODQ75243.1 | -
aspartate transaminase | L-glutamate + oxaloacetate → 2-oxoglutarate + L-aspartate | mitochondrion | 2.6.1.1 | ODQ71164.1 or ODQ72051.1 | -
L-erythro-4-hydroxyglutamate:2-oxoglutarate aminotransferase | 2-oxoglutarate + erythro-4-hydroxy-L-glutamic acid → 4-hydroxy-2-oxoglutarate + L-glutamate | mitochondrion | 2.6.1.1 | ODQ71164.1 or ODQ72051.1 | -
glutamyl-tRNA synthetase | ATP + L-glutamate + tRNA(Glu) → AMP + diphosphate + Glu-tRNA(Glu) | mitochondrion | 6.1.1.17 | ODQ70341.1 | -
N-acteylglutamate synthase | acetyl-CoA + L-glutamate → CoA + H+ + N-acetyl-L-glutamate | mitochondrion | 2.3.1.1, 2.3.1.35 | ODQ73102.1 | -
acetylglutamate kinase | ATP + N-acetyl-L-glutamate → ADP + N-acetyl-L-gamma-glutamyl phosphate | mitochondrion | 1.2.1.38, 2.7.2.8 | ODQ69693.1 | -
N-acetyl-g-glutamyl-phosphate reductase | H+ + N-acetyl-L-gamma-glutamyl phosphate + NADPH → 2-acetamido-5-oxopentanoate + NADP(+) + phosphate | mitochondrion | 1.2.1.38, 2.7.2.8 | ODQ69693.1 | -
aldehyde dehydrogenase (acetylaldehyde, NADP) | acetaldehyde + H2O + NADP(+) → acetate + 2 H+ + NADPH | mitochondrion | 1.2.1.5 | ODQ69191.1 or ODQ69510.1 or ODQ70419.1 or ODQ71777.1 or ODQ72007.1 or ODQ73381.1 or ODQ75322.1 or ODQ69510.1 or ODQ70419.1 or ODQ72007.1 or ODQ73381.1 or ODQ75322.1 or ODQ69191.1 or ODQ69510.1 or ODQ70419.1 or ODQ72007.1 or ODQ73381.1 or ODQ75322.1 or ODQ69191.1 or ODQ69510.1 or ODQ70419.1 or ODQ72007.1 or ODQ73381.1 or ODQ75322.1 | -
acetyl-CoA synthetase | acetate + ATP + CoA → acetyl-CoA + AMP + diphosphate | mitochondrion | 6.2.1.1 | ODQ74542.1 | -
2-isopropylmalate synthase | 3-methyl-2-oxobutanoate + acetyl-CoA + H2O → 2-isopropylmalate + CoA + H+ | mitochondrion | 2.3.3.13 | ODQ71171.1 | -
acetyl-CoA C-acetyltransferase | 2 acetyl-CoA → acetoacetyl-CoA + CoA | mitochondrion | 2.3.1.9 | ODQ70042.1 or ODQ73140.1 or ODQ74452.1 or ODQ76795.1 | -
hydroxymethylglutaryl CoA synthase | acetoacetyl-CoA + acetyl-CoA + H2O → 3-hydroxy-3-methylglutaryl-CoA + CoA + H+ | mitochondrion | 2.3.3.10 | ODQ73086.1 | -
acetyl-Coa carboxylase | acetyl-CoA + ATP + bicarbonate → ADP + H+ + malonyl-CoA + phosphate | mitochondrion | 6.3.4.14, 6.4.1.2 | ODQ72018.1 | -
citrate synthase | acetyl-CoA + H2O + oxaloacetate → citrate + CoA + H+ | mitochondrion | 2.3.3.1 | ODQ74140.1 or ODQ76391.1 | -
citrate to cis-aconitate(3-) | citrate ⇌ cis-aconitate + H2O | mitochondrion | 4.2.1.3 | ODQ71902.1 or ODQ72528.1 or ODQ71902.1 or ODQ72528.1 | -
cis-aconitate(3-) to isocitrate | cis-aconitate + H2O ⇌ isocitrate | mitochondrion | 4.2.1.3 | ODQ71902.1 or ODQ72528.1 or ODQ71902.1 or ODQ72528.1 | -
isocitrate dehydrogenase (NAD+) | isocitrate + NAD → 2-oxoglutarate + CO2 + NADH | mitochondrion | 1.1.1.41 | ODQ68909.1 or ODQ71761.1 or ODQ73490.1 or ODQ68909.1 or ODQ71761.1 or ODQ73490.1 | -
oxoglutarate dehydrogenase (lipoamide) | 2-oxoglutarate + H+ + lipoamide → CO2 + S(8)-succinyldihydrolipoamide | mitochondrion | 1.2.4.2, 1.8.1.4, 2.3.1.61 | ODQ72966.1 and ODQ76554.1 and ODQ74141.1 | -
oxoglutarate dehydrogenase (dihydrolipoamide S-succinyltransferase) | CoA + S(8)-succinyldihydrolipoamide → dihydrolipoamide + succinyl-CoA | mitochondrion | 1.2.4.2, 1.8.1.4, 2.3.1.61 | ODQ72966.1 and ODQ76554.1 and ODQ74141.1 | -
glycine-cleavage complex (lipoamide) | dihydrolipoamide + NAD → H+ + lipoamide + NADH | mitochondrion | 1.2.4.2, 1.4.4.2, 1.8.1.4, 2.1.2.10, 2.3.1.61 | (ODQ72966.1 and ODQ76554.1 and ODQ74141.1) or (ODQ72966.1 and ODQ76554.1 and ODQ74141.1) or ODQ74141.1 | -
5-aminolevulinate synthase | H+ + L-glycine + succinyl-CoA → 5-aminolevulinate + CO2 + CoA | mitochondrion | 2.3.1.37 | ODQ75480.1 | -
succinate-CoA ligase (ADP-forming) | ADP + phosphate + succinyl-CoA → ATP + CoA + succinate | mitochondrion | 6.2.1.5 | ODQ76583.1 and ODQ74215.1 | -
valine transaminase, mitochondiral | 2-oxoglutarate + L-valine ⇌ 3-methyl-2-oxobutanoate + L-glutamate | mitochondrion | 2.6.1.42 | ODQ72828.1 or ODQ75243.1 | -
3-methyl-2-oxobutanoate hydroxymethyltransferase | 3-methyl-2-oxobutanoate + 5,10-methylenetetrahydrofolate + H2O → 2-dehydropantoate + THF | mitochondrion | 2.1.2.11 | ODQ73157.1 | -
glycine hydroxymethyltransferase | L-serine + THF ⇌ 5,10-methylenetetrahydrofolate + H2O + L-glycine | mitochondrion | 2.1.2.1 | ODQ74139.1 | -
ornithine transacetylase | L-glutamate + N(2)-acetyl-L-ornithine → N-acetyl-L-glutamate + ornithine | mitochondrion | 2.3.1.1, 2.3.1.35 | ODQ73102.1 | -
isocitrate dehydrogenase | isocitrate + NADP(+) → 2-oxoglutarate + CO2 + NADPH | mitochondrion | 1.1.1.42 | ODQ71238.1 | -
aldehyde dehydrogenase (indole-3-acetaldehyde, NADP) | H2O + indol-3-ylacetaldehyde + NADP(+) → 2 H+ + indole-3-acetate + NADPH | mitochondrion | 1.2.1.5 | ODQ69191.1 or ODQ69510.1 or ODQ70419.1 or ODQ71777.1 or ODQ72007.1 or ODQ73381.1 or ODQ75322.1 or ODQ69510.1 or ODQ70419.1 or ODQ72007.1 or ODQ73381.1 or ODQ75322.1 or ODQ69191.1 or ODQ69510.1 or ODQ70419.1 or ODQ72007.1 or ODQ73381.1 or ODQ75322.1 or ODQ69191.1 or ODQ69510.1 or ODQ70419.1 or ODQ72007.1 or ODQ73381.1 or ODQ75322.1 | -
3-isopropylmalate dehydratase | (2R,3S)-3-isopropylmalate ⇌ 2-isopropylmaleic acid + H2O | cytoplasm | 4.2.1.33 | ODQ71108.1 | -
2-isopropylmalate hydratase | 2-isopropylmaleic acid + H2O ⇌ 2-isopropylmalate | cytoplasm | 4.2.1.33 | ODQ71108.1 | -
3-isopropylmalate dehydrogenase | (2R,3S)-3-isopropylmalate + NAD → (2S)-2-isopropyl-3-oxosuccinate + H+ + NADH | cytoplasm | 1.1.1.85 | ODQ68909.1 or ODQ74100.1 | -
2-oxo-4-methyl-3-carboxypentanoate decarboxylation | (2S)-2-isopropyl-3-oxosuccinate + H+ → 4-methyl-2-oxopentanoate + CO2 | cytoplasm | 2.6.1.42 | ODQ72828.1 or ODQ75243.1 | -
4-methyl-2-oxopentanoate decarboxylase | 4-methyl-2-oxopentanoate + H+ → 3-methylbutanal + CO2 | cytoplasm | 4.1.1.- | ODQ73413.1 | -
aldehyde dehydrogenase (isoamyl alcohol, NAD) | 3-methylbutanal + H+ + NADH → isoamylol + NAD | cytoplasm | 1.1.1.-, 1.1.1.1, 1.1.1.284 | ODQ68773.1 or ODQ69736.1 or ODQ69736.1 or ODQ73546.1 | -
aldehyde dehydrogenase (isoamyl alcohol, NADP) | 3-methylbutanal + H+ + NADPH → isoamylol + NADP(+) | cytoplasm | 1.1.1.2 | ODQ69668.1 or ODQ70217.1 or ODQ70557.1 or ODQ71050.1 or ODQ71243.1 or ODQ72826.1 or ODQ69668.1 or ODQ70217.1 or ODQ70557.1 or ODQ71050.1 or ODQ71243.1 or ODQ72826.1 or ODQ70217.1 or ODQ70557.1 or ODQ71050.1 or ODQ71243.1 or ODQ72826.1 or ODQ69668.1 or ODQ70217.1 or ODQ70557.1 or ODQ71050.1 or ODQ72826.1 | -
aldehyde dehydrogenase (acetaldehyde, NADP) | acetaldehyde + H2O + NADP(+) → acetate + 2 H+ + NADPH | cytoplasm | 1.2.1.4 | ODQ69510.1 or ODQ70419.1 or ODQ72007.1 or ODQ73381.1 or ODQ75322.1 or ODQ69191.1 or ODQ69510.1 or ODQ70419.1 or ODQ72007.1 or ODQ73381.1 or ODQ75322.1 or ODQ69191.1 or ODQ69510.1 or ODQ70419.1 or ODQ72007.1 or ODQ73381.1 or ODQ75322.1 | -
acetyl-CoA synthetase | acetate + ATP + CoA → acetyl-CoA + AMP + diphosphate | cytoplasm | 6.2.1.1 | ODQ74542.1 | -
2-isopropylmalate synthase | 3-methyl-2-oxobutanoate + acetyl-CoA + H2O → 2-isopropylmalate + CoA + H+ | cytoplasm | 2.3.3.13 | ODQ71171.1 | -
acetyl-CoA C-acetyltransferase | 2 acetyl-CoA → acetoacetyl-CoA + CoA | cytoplasm | 2.3.1.9 | ODQ70042.1 or ODQ73140.1 or ODQ74452.1 or ODQ76795.1 | -
hydroxymethylglutaryl CoA synthase | acetoacetyl-CoA + acetyl-CoA + H2O → 3-hydroxy-3-methylglutaryl-CoA + CoA + H+ | cytoplasm | 2.3.3.10 | ODQ73086.1 | -
hydroxymethylglutaryl CoA reductase | 3-hydroxy-3-methylglutaryl-CoA + 2 H+ + 2 NADPH → (R)-mevalonate + CoA + 2 NADP(+) | cytoplasm | 1.1.1.34 | ODQ70929.1 | -
mevalonate kinase (atp) | (R)-mevalonate + ATP → (R)-5-phosphomevalonic acid + ADP + H+ | cytoplasm | 2.7.1.36 | ODQ69215.1 or ODQ70612.1 or ODQ72613.1 | -
phosphomevalonate kinase | (R)-5-phosphomevalonic acid + ATP → (R)-5-diphosphomevalonic acid + ADP | cytoplasm | 2.7.4.2 | ODQ75405.1 | -
mevalonate pyrophoshate decarboxylase | (R)-5-diphosphomevalonic acid + ATP → ADP + CO2 + isopentenyl diphosphate + phosphate | cytoplasm | 4.1.1.33 | ODQ74834.1 | -
dimethylallyltranstransferase | isopentenyl diphosphate + prenyl diphosphate(3-) → diphosphate + geranyl diphosphate | cytoplasm | 2.5.1.1, 2.5.1.10 | ODQ75043.1 | -
geranyltranstransferase | geranyl diphosphate + isopentenyl diphosphate → farnesyl diphosphate + diphosphate | cytoplasm | 2.5.1.1, 2.5.1.10 | ODQ75043.1 | -
farnesyltranstransferase | farnesyl diphosphate + isopentenyl diphosphate → geranylgeranyl diphosphate + diphosphate | cytoplasm | 2.5.1.-, 2.5.1.1, 2.5.1.10, 2.5.1.29 | ODQ75122.1 | -
squalene synthase | 2 farnesyl diphosphate + H+ + NADPH → 2 diphosphate + NADP(+) + squalene | cytoplasm | 2.5.1.21 | ODQ75776.1 | -
aldehyde dehydrogenase (indole-3-acetaldehyde, NADP) | H2O + indol-3-ylacetaldehyde + NADP(+) → 2 H+ + indole-3-acetate + NADPH | cytoplasm | 1.2.1.4 | ODQ69510.1 or ODQ70419.1 or ODQ72007.1 or ODQ73381.1 or ODQ75322.1 or ODQ69191.1 or ODQ69510.1 or ODQ70419.1 or ODQ72007.1 or ODQ73381.1 or ODQ75322.1 or ODQ69191.1 or ODQ69510.1 or ODQ70419.1 or ODQ72007.1 or ODQ73381.1 or ODQ75322.1 | -
glucose 6-phosphate dehydrogenase | D-glucose 6-phosphate + NADP(+) → 6-O-phosphono-D-glucono-1,5-lactone + H+ + NADPH | cytoplasm | 1.1.1.49 | ODQ70167.1 | -
6-phosphogluconolactonase | 6-O-phosphono-D-glucono-1,5-lactone + H2O → 6-phospho-D-gluconate + H+ | cytoplasm | 3.1.1.31 | ODQ70392.1 | -
phosphogluconate dehydrogenase | 6-phospho-D-gluconate + NADP(+) → CO2 + D-ribulose 5-phosphate + NADPH | cytoplasm | 1.1.1.44 | ODQ75057.1 | -
3,4-dihydroxy-2-butanone-4-phosphate synthase | D-ribulose 5-phosphate → 2-hydroxy-3-oxobutyl phosphate + formate + H+ | cytoplasm | 4.1.99.12 | ODQ69054.1 | -
riboflavin synthase | 2-hydroxy-3-oxobutyl phosphate + 5-amino-6-(D-ribitylamino)uracil → 6,7-dimethyl-8-(1-D-ribityl)lumazine + 2 H2O + phosphate | cytoplasm | 2.5.1.78 | ODQ73241.1 | -
riboflavin synthase | 2 6,7-dimethyl-8-(1-D-ribityl)lumazine → 5-amino-6-(D-ribitylamino)uracil + riboflavin | cytoplasm | 2.5.1.9 | ODQ70800.1 | -
riboflavin kinase | ATP + riboflavin → ADP + FMN + H+ | cytoplasm | 2.7.1.26 | ODQ71124.1 | -
FMN adenylyltransferase | ATP + FMN + H+ → diphosphate + FAD | cytoplasm | 2.7.7.2 | ODQ75166.1 | -
ribose-5-phosphate isomerase | D-ribulose 5-phosphate ⇌ ribose-5-phosphate | cytoplasm | 5.3.1.6 | ODQ74236.1 | -
phosphopentomutase | alpha-D-ribose 1-phosphate(2-) ⇌ ribose-5-phosphate | cytoplasm | 5.4.2.2, 5.4.2.7 | ODQ73134.1 or ODQ72706.1 | -
phosphoribosylpyrophosphate synthetase | ATP + ribose-5-phosphate → AMP + H+ + PRPP | cytoplasm | 2.7.6.1 | ODQ70135.1 or ODQ71930.1 or ODQ76129.1 or ODQ71930.1 or ODQ76129.1 | -
anthranilate phosphoribosyltransferase | anthranilate + PRPP → diphosphate + N-(5-phospho-beta-D-ribosyl)anthranilate | cytoplasm | 2.4.2.18 | ODQ71165.1 | -
phosphoribosylanthranilate isomerase | N-(5-phospho-beta-D-ribosyl)anthranilate → 1-(2-carboxyphenylamino)-1-deoxy-D-ribulose 5-phosphate | cytoplasm | 5.3.1.24 | ODQ75118.1 or ODQ75129.1 | -
indole-3-glycerol-phosphate synthase | 1-(2-carboxyphenylamino)-1-deoxy-D-ribulose 5-phosphate + H+ → 1-C-(indol-3-yl)glycerol 3-phosphate + CO2 + H2O | cytoplasm | 4.1.1.48, 4.1.3.27 | ODQ75118.1 or ODQ75129.1 | -
tryptophan synthase (indoleglycerol phosphate) | 1-C-(indol-3-yl)glycerol 3-phosphate + L-serine → glyceraldehyde 3-phosphate + H2O + L-tryptophan | cytoplasm | 4.2.1.20 | ODQ71279.1 or ODQ71279.1 | -
fructose-bisphosphate aldolase | D-fructose 1,6-bisphosphate ⇌ dihydroxyacetone phosphate + glyceraldehyde 3-phosphate | cytoplasm | 4.1.2.13 | ODQ72705.1 | -
D-fructose 1-phosphate D-glyceraldehyde-3-phosphate-lyase | D-fructose 1-phosphate ⇌ D-glyceraldehyde + dihydroxyacetone phosphate | cytoplasm | 4.1.2.13 | ODQ72705.1 | -
glycerol-3-phosphate dehydrogenase (NAD) | dihydroxyacetone phosphate + H+ + NADH → glycerol 3-phosphate + NAD | cytoplasm | 1.1.1.8 | ODQ74980.1 or ODQ74980.1 | -
sedoheptulose 1,7-bisphosphate D-glyceraldehyde-3-phosphate-lyase | sedoheptulose 1,7-bisphosphate ⇌ D-erythrose 4-phosphate + dihydroxyacetone phosphate | cytoplasm | 4.1.2.13 | ODQ72705.1 | -
3-deoxy-D-arabino-heptulosonate 7-phosphate synthetase | D-erythrose 4-phosphate + H2O + phosphoenolpyruvate → 7-phospho-2-dehydro-3-deoxy-D-arabino-heptonic acid + phosphate | cytoplasm | 2.5.1.54 | ODQ72126.1 or ODQ75752.1 or ODQ72126.1 or ODQ75752.1 | -
3-dehydroquinate synthase | 7-phospho-2-dehydro-3-deoxy-D-arabino-heptonic acid → 3-dehydroquinate + phosphate | cytoplasm | 1.1.1.25, 2.5.1.19, 2.7.1.71, 4.2.1.10, 4.2.3.4 | ODQ75844.1 | -
3-dehydroquinate dehydratase | 3-dehydroquinate → 3-dehydroshikimate + H2O | cytoplasm | 1.1.1.25, 2.5.1.19, 2.7.1.71, 4.2.1.10, 4.2.3.4 | ODQ75844.1 | -
shikimate dehydrogenase | 3-dehydroshikimate + H+ + NADPH → NADP(+) + shikimate | cytoplasm | 1.1.1.25, 2.5.1.19, 2.7.1.71, 4.2.1.10, 4.2.3.4 | ODQ75844.1 | -
isocitrate dehydrogenase (NADP) | isocitrate + NADP(+) → 2-oxoglutarate + CO2 + NADPH | cytoplasm | 1.1.1.42 | ODQ71238.1 | -
2-aminoadipate transaminase | 2-oxoadipic acid + L-glutamate ⇌ 2-oxoglutarate + L-2-aminoadipate | cytoplasm | 2.6.1.39, 2.6.1.57, 2.6.1.7 | ODQ72953.1 | -
aspartate transaminase | 2-oxoglutarate + L-aspartate ⇌ L-glutamate + oxaloacetate | cytoplasm | 2.6.1.1 | ODQ71164.1 or ODQ72051.1 | -
glutamate decarboxylase | H+ + L-glutamate → CO2 + gamma-aminobutyrate | cytoplasm | 4.1.1.15 | ODQ71733.1 or ODQ71976.1 | -
glutamyl-tRNA synthetase | ATP + L-glutamate + tRNA(Glu) → AMP + diphosphate + Glu-tRNA(Glu) | cytoplasm | 6.1.1.17 | ODQ74286.1 | -
histidinol-phosphate transaminase | 3-(imidazol-4-yl)-2-oxopropyl dihydrogen phosphate + L-glutamate → 2-oxoglutarate + L-histidinol phosphate | cytoplasm | 2.6.1.9 | ODQ76348.1 | -
glutamate synthase (NADH2) | 2-oxoglutarate + H+ + L-glutamine + NADH → 2 L-glutamate + NAD | cytoplasm | 1.4.1.14 | ODQ72409.1 | -
isoleucine transaminase | 2-oxoglutarate + L-isoleucine ⇌ (S)-3-methyl-2-oxopentanoate + L-glutamate | cytoplasm | 2.6.1.42 | ODQ72828.1 or ODQ75243.1 | -
3-methyl-2-oxopentanoate decarboxylase | (S)-3-methyl-2-oxopentanoate + H+ → 2-methylbutanal + CO2 | cytoplasm | 4.1.1.-, 4.1.1.1, 4.1.1.43, 4.1.1.74 | ODQ73413.1 | -
aldehyde dehydrogenase (2-methylbutanol, NAD) | 2-methylbutanal + H+ + NADH → 2-methylbutanol + NAD | cytoplasm | 1.1.1.-, 1.1.1.1, 1.1.1.284 | ODQ68773.1 or ODQ69736.1 or ODQ69736.1 or ODQ73546.1 | -
aldehyde dehydrogenase (2-methylbutanol, NADP) | 2-methylbutanal + H+ + NADPH → 2-methylbutanol + NADP(+) | cytoplasm | 1.1.1.-, 1.1.1.2 | ODQ69053.1 or ODQ70211.1 or ODQ70901.1 or ODQ71493.1 or ODQ71580.1 or ODQ73518.1 or ODQ74579.1 or ODQ75295.1 or ODQ76080.1 or ODQ69668.1 or ODQ70217.1 or ODQ70557.1 or ODQ71050.1 or ODQ71243.1 or ODQ72826.1 or ODQ69668.1 or ODQ70217.1 or ODQ70557.1 or ODQ71050.1 or ODQ71243.1 or ODQ72826.1 or ODQ68886.1 or ODQ70211.1 or ODQ70901.1 or ODQ71493.1 or ODQ73518.1 or ODQ75295.1 or ODQ76080.1 or ODQ69053.1 or ODQ70211.1 or ODQ70901.1 or ODQ71493.1 or ODQ71580.1 or ODQ73518.1 or ODQ74579.1 or ODQ75295.1 or ODQ76080.1 or ODQ70217.1 or ODQ70557.1 or ODQ71050.1 or ODQ71243.1 or ODQ72826.1 or ODQ69668.1 or ODQ70217.1 or ODQ70557.1 or ODQ71050.1 or ODQ72826.1 | -
prephenate dehydrogenase (NADP) | NADP(+) + prephenate → 3-(4-hydroxyphenyl)pyruvate + CO2 + NADPH | cytoplasm | 1.3.1.13 | ODQ72077.1 | -
tyrosine transaminase | 3-(4-hydroxyphenyl)pyruvate + L-glutamate ⇌ 2-oxoglutarate + L-tyrosine | cytoplasm | 2.6.1.39, 2.6.1.57 | ODQ70471.1 or ODQ70511.1 | -
L-erythro-4-hydroxyglutamate:2-oxoglutarate aminotransferase | 2-oxoglutarate + erythro-4-hydroxy-L-glutamic acid → 4-hydroxy-2-oxoglutarate + L-glutamate | cytoplasm | 2.6.1.1 | ODQ71164.1 or ODQ72051.1 | -
leucine transaminase | 2-oxoglutarate + L-leucine ⇌ 4-methyl-2-oxopentanoate + L-glutamate | cytoplasm | 2.6.1.42 | ODQ72828.1 or ODQ75243.1 | -
phenylalanine transaminase | 2-oxoglutarate + L-phenylalanine ⇌ keto-phenylpyruvate + L-glutamate | cytoplasm | 2.6.1.39, 2.6.1.57 | ODQ70471.1 or ODQ70511.1 | -
phenylalanine transaminase | L-phenylalanine + pyruvate ⇌ keto-phenylpyruvate + L-alanine | cytoplasm | 2.6.1.57, 2.6.1.7 | ODQ70471.1 or ODQ70511.1 | -
tryptophan transaminase | keto-phenylpyruvate + L-tryptophan → indole-3-pyruvate + L-phenylalanine | cytoplasm | 2.6.1.57, 2.6.1.7 | ODQ70471.1 or ODQ70511.1 | -
indole-3-pyruvate decarboxylase | H+ + indole-3-pyruvate → CO2 + indol-3-ylacetaldehyde | cytoplasm | 4.1.1.-, 4.1.1.1, 4.1.1.43, 4.1.1.74 | ODQ73413.1 | -
aldehyde dehydrogenase (tryptophol, NAD) | H+ + indol-3-ylacetaldehyde + NADH → NAD + tryptophol | cytoplasm | 1.1.1.-, 1.1.1.1, 1.1.1.284 | ODQ68773.1 or ODQ69736.1 or ODQ69736.1 or ODQ73546.1 | -
alanine glyoxylate aminotransferase | glyoxylate + L-alanine → L-glycine + pyruvate | cytoplasm | 2.6.1.44 | ODQ70843.1 | -
glycine hydroxymethyltransferase | L-serine + THF ⇌ 5,10-methylenetetrahydrofolate + H2O + L-glycine | cytoplasm | 2.1.2.1 | ODQ74139.1 | -
phosphoribosylglycinamidine synthetase | 5-phosphoribosylamine + ATP + L-glycine → 5-phospho-ribosyl-glycineamide + ADP + H+ + phosphate | cytoplasm | 6.3.3.1, 6.3.4.13 | ODQ72589.1 | -
glycinamide ribotide transformylase | 10-formyl-THF + 5-phospho-ribosyl-glycineamide → 5'-phosphoribosyl-N-formylglycineamide + H+ + THF | cytoplasm | 2.1.2.2 | ODQ73668.1 | -
5'-phosphoribosylformyl glycinamidine synthetase | 5'-phosphoribosyl-N-formylglycineamide + ATP + H2O + L-glutamine → 5'-phosphoribosyl-N-formylglycineamidine + ADP + H+ + L-glutamate + phosphate | cytoplasm | 6.3.5.3 | ODQ72548.1 | -
phopshoribosylaminoimidazole synthetase | 5'-phosphoribosyl-N-formylglycineamidine + ATP → 5'-phosphoribosyl-5-aminoimidazole + ADP + 2 H+ + phosphate | cytoplasm | 6.3.3.1, 6.3.4.13 | ODQ72589.1 | -
phosphoribosylaminoimidazole-carboxylase | 5'-phosphoribosyl-5-aminoimidazole + ATP + CO2 + H2O → ADP + H+ + phosphate + phosphoribosyl-carboxy-aminoimidazole | cytoplasm | 4.1.1.21 | ODQ71656.1 | -
phosphoribosyl amino imidazolesuccinocarbozamide synthetase | ATP + L-aspartate + phosphoribosyl-carboxy-aminoimidazole → 5'-phosphoribosyl-4-(N-succinocarboxamide)-5-aminoimidazole + ADP + H+ + phosphate | cytoplasm | 6.3.2.6 | ODQ74799.1 | -
adenylosuccinate lyase (AICAR) | 5'-phosphoribosyl-4-(N-succinocarboxamide)-5-aminoimidazole → AICAR + fumarate | cytoplasm | 4.3.2.2 | ODQ75753.1 | -
phosphoribosylaminoimidazolecarboxamide formyltransferase | 10-formyl-THF + AICAR ⇌ phosphoribosyl-formamido-carboxamide + THF | cytoplasm | 2.1.2.3, 3.5.4.10 | ODQ73503.1 | -
inosine monophosphate cyclohydrolase | phosphoribosyl-formamido-carboxamide ⇌ H2O + IMP | cytoplasm | 2.1.2.3, 3.5.4.10 | ODQ73503.1 | -
IMP dehydrogenase | H2O + IMP + NAD → H+ + NADH + xanthosine-5-phosphate | cytoplasm | 1.1.1.205 | ODQ70520.1 | -
adenylosuccinate lyase | adenylo-succinate ⇌ AMP + fumarate | cytoplasm | 4.3.2.2 | ODQ75753.1 | -
argininosuccinate lyase | (N(omega)-L-arginino)succinic acid ⇌ fumarate + L-arginine | cytoplasm | 4.3.2.1 | ODQ76738.1 | -
fumarase, cytoplasmic | fumarate + H2O ⇌ (S)-malate | cytoplasm | 4.2.1.2 | ODQ76133.1 | -
malate dehydrogenase, cytoplasmic | (S)-malate + NAD ⇌ H+ + NADH + oxaloacetate | cytoplasm | 1.1.1.37 | ODQ71211.1 or ODQ72602.1 | -
phosphoenolpyruvate carboxykinase | ATP + oxaloacetate → ADP + CO2 + phosphoenolpyruvate | cytoplasm | 4.1.1.49 | ODQ75488.1 | -
3-phosphoshikimate 1-carboxyvinyltransferase | 3-phosphoshikimic acid + phosphoenolpyruvate → 5-O-(1-carboxyvinyl)-3-phosphoshikimic acid + phosphate | cytoplasm | 1.1.1.25, 2.5.1.19, 2.7.1.71, 4.2.1.10, 4.2.3.4 | ODQ75844.1 | -
chorismate synthase | 5-O-(1-carboxyvinyl)-3-phosphoshikimic acid → chorismate + phosphate | cytoplasm | 4.2.3.5 | ODQ72579.1 | -
anthranilate synthase | chorismate + L-glutamine → anthranilate + H+ + L-glutamate + pyruvate | cytoplasm | 4.1.3.27 | (ODQ72190.1 and ODQ75118.1) or ODQ75129.1 | -
saccharopine dehydrogenase (NADP, L-glutamate forming) | H+ + L-allysine + L-glutamate + NADPH → H2O + L-saccharopine + NADP(+) | cytoplasm | 1.5.1.10 | ODQ73895.1 or ODQ74455.1 or ODQ76371.1 | -
saccharopine dehydrogenase (NAD, L-lysine forming) | H2O + L-saccharopine + NAD → 2-oxoglutarate + H+ + L-lysine + NADH | cytoplasm | 1.5.1.7 | ODQ71335.1 | -
ornithine transaminase | 2-oxoglutarate + ornithine → L-glutamate + L-glutamic 5-semialdehyde | cytoplasm | 2.6.1.13 | ODQ71253.1 | -
valine transaminase | 2-oxoglutarate + L-valine ⇌ 3-methyl-2-oxobutanoate + L-glutamate | cytoplasm | 2.6.1.42 | ODQ72828.1 or ODQ75243.1 | -
3-methyl-2-oxobutanoate decarboxylase | 3-methyl-2-oxobutanoate + H+ → CO2 + isobutyraldehyde | cytoplasm | 4.1.1.-, 4.1.1.1, 4.1.1.43, 4.1.1.74 | ODQ73413.1 | -
aldehyde dehydrogenase (isobutyl alcohol, NAD) | H+ + isobutyraldehyde + NADH → isobutanol + NAD | cytoplasm | 1.1.1.-, 1.1.1.1, 1.1.1.284 | ODQ68773.1 or ODQ69736.1 or ODQ69736.1 or ODQ73546.1 | -
aldehyde dehydrogenase (isobutyl alcohol, NADP) | H+ + isobutyraldehyde + NADPH → isobutanol + NADP(+) | cytoplasm | 1.1.1.2 | ODQ69668.1 or ODQ70217.1 or ODQ70557.1 or ODQ71050.1 or ODQ71243.1 or ODQ72826.1 or ODQ69668.1 or ODQ70217.1 or ODQ70557.1 or ODQ71050.1 or ODQ71243.1 or ODQ72826.1 or ODQ70217.1 or ODQ70557.1 or ODQ71050.1 or ODQ71243.1 or ODQ72826.1 or ODQ69668.1 or ODQ70217.1 or ODQ70557.1 or ODQ71050.1 or ODQ72826.1 | -
tryptophan transaminase | 2-oxoglutarate + L-tryptophan → indole-3-pyruvate + L-glutamate | cytoplasm | 2.6.1.39, 2.6.1.57 | ODQ70471.1 or ODQ70511.1 | -
pyruvate decarboxylase | H+ + pyruvate → acetaldehyde + CO2 | cytoplasm | 4.1.1.-, 4.1.1.1, 4.1.1.43, 4.1.1.74 | ODQ73413.1 | -
acetaldehyde condensation | 2 acetaldehyde → (R)-acetoin | cytoplasm | 4.1.1.-, 4.1.1.1, 4.1.1.43, 4.1.1.74 | ODQ73413.1 | -
pyruvate decarboxylase (acetoin-forming) | acetaldehyde + H+ + pyruvate → (R)-acetoin + CO2 | cytoplasm | 4.1.1.-, 4.1.1.1, 4.1.1.43, 4.1.1.74 | ODQ73413.1 | -
alcohol dehydrogenase, (acetaldehyde to ethanol) | acetaldehyde + H+ + NADH → ethanol + NAD | cytoplasm | 1.1.1.1 | ODQ68773.1 or ODQ69736.1 or ODQ69736.1 | -
alcohol dehydrogenase (ethanol to acetaldehyde) | ethanol + NAD → acetaldehyde + H+ + NADH | cytoplasm | 1.1.1.1 | ODQ68773.1 or ODQ69736.1 | -
acetaldehyde dehydrogenase | acetaldehyde + H2O + NAD → acetate + H+ + NADH | cytoplasm | 1.2.1.3 | ODQ69191.1 or ODQ69510.1 or ODQ70419.1 or ODQ71777.1 or ODQ72007.1 or ODQ73381.1 or ODQ75322.1 or ODQ69510.1 or ODQ70419.1 or ODQ72007.1 or ODQ73381.1 or ODQ75322.1 or ODQ69191.1 or ODQ69510.1 or ODQ70419.1 or ODQ72007.1 or ODQ73381.1 or ODQ75322.1 or ODQ70788.1 or ODQ69191.1 or ODQ69510.1 or ODQ70419.1 or ODQ72007.1 or ODQ73381.1 or ODQ75322.1 | -
tyrosine transaminase | 3-(4-hydroxyphenyl)pyruvate + L-alanine ⇌ L-tyrosine + pyruvate | cytoplasm | 2.6.1.57, 2.6.1.7 | ODQ70471.1 or ODQ70511.1 | -
chorismate mutase | chorismate → prephenate | cytoplasm | 5.4.99.5 | ODQ76639.1 | -
prephenate dehydratase | H+ + prephenate → CO2 + H2O + keto-phenylpyruvate | cytoplasm | 4.2.1.51 | ODQ72774.1 | -
enolase | 2-phospho-D-glyceric acid ⇌ H2O + phosphoenolpyruvate | cytoplasm | 4.2.1.11 | ODQ74427.1 | -
pyruvate kinase | ADP + H+ + phosphoenolpyruvate → ATP + pyruvate | cytoplasm | 2.7.1.40 | ODQ76269.1 | -
arginase | H2O + L-arginine → ornithine + urea | cytoplasm | 3.5.3.1 | ODQ70163.1 | -
ornithine carbamoyltransferase | carbamoyl phosphate + ornithine → H+ + L-citrulline + phosphate | cytoplasm | 2.1.3.3 | ODQ74895.1 | -
argininosuccinate synthase | ATP + L-aspartate + L-citrulline ⇌ (N(omega)-L-arginino)succinic acid + AMP + diphosphate + H+ | cytoplasm | 6.3.4.5 | ODQ72463.1 | -
ornithine decarboxylase | H+ + ornithine → CO2 + putrescine | cytoplasm | 4.1.1.17 | ODQ71217.1 | -
histidinol-phosphatase | H2O + L-histidinol phosphate → L-histidinol + phosphate | cytoplasm | 3.1.3.15 | ODQ76663.1 | -
histidinol dehydrogenase | H2O + L-histidinol + 2 NAD → 3 H+ + L-histidine + 2 NADH | cytoplasm | 1.1.1.23, 3.5.4.19, 3.6.1.31 | ODQ72100.1 | -
shikimate kinase | ATP + shikimate → 3-phosphoshikimic acid + ADP + H+ | cytoplasm | 1.1.1.25, 2.5.1.19, 2.7.1.71, 4.2.1.10, 4.2.3.4 | ODQ75844.1 | -
transaldolase | glyceraldehyde 3-phosphate + sedoheptulose 7-phosphate ⇌ D-erythrose 4-phosphate + D-fructose 6-phosphate | cytoplasm | 2.2.1.2 | ODQ75171.1 | -
transketolase 2 | D-erythrose 4-phosphate + D-xylulose 5-phosphate ⇌ D-fructose 6-phosphate + glyceraldehyde 3-phosphate | cytoplasm | 2.2.1.1 | ODQ68735.1 or ODQ71803.1 or ODQ73908.1 or ODQ68735.1 or ODQ71803.1 or ODQ73908.1 | -
glucose-6-phosphate isomerase | D-glucose 6-phosphate ⇌ D-fructose 6-phosphate | cytoplasm | 5.3.1.9 | ODQ75626.1 | -
mannose-6-phosphate isomerase | D-mannose 6-phosphate ⇌ D-fructose 6-phosphate | cytoplasm | 5.3.1.8 | ODQ73549.1 | -
phosphofructokinase | ATP + D-fructose 6-phosphate → ADP + D-fructose 1,6-bisphosphate + H+ | cytoplasm | 2.7.1.11 | ODQ68926.1 | -
fructose-bisphosphatase | D-fructose 1,6-bisphosphate + H2O → D-fructose 6-phosphate + phosphate | cytoplasm | 3.1.3.11 | ODQ71522.1 | -
glyceraldehyde-3-phosphate dehydrogenase | glyceraldehyde 3-phosphate + NAD + phosphate ⇌ 1,3-bisphospho-D-glycerate + H+ + NADH | cytoplasm | 1.2.1.12 | ODQ75822.1 or ODQ75822.1 | -
phosphoglycerate kinase | 1,3-bisphospho-D-glycerate + ADP ⇌ 3-phosphonato-D-glycerate(3-) + ATP | cytoplasm | 2.7.2.3 | ODQ69690.1 | -
transketolase 1 | D-xylulose 5-phosphate + ribose-5-phosphate ⇌ glyceraldehyde 3-phosphate + sedoheptulose 7-phosphate | cytoplasm | 2.2.1.1 | ODQ68735.1 or ODQ71803.1 or ODQ73908.1 or ODQ68735.1 or ODQ71803.1 or ODQ73908.1 | -
triose-phosphate isomerase | dihydroxyacetone phosphate ⇌ glyceraldehyde 3-phosphate | cytoplasm | 5.3.1.1 | ODQ69158.1 or ODQ69323.1 | -
phosphofructokinase (s7p) | ATP + sedoheptulose 7-phosphate → ADP + H+ + sedoheptulose 1,7-bisphosphate | cytoplasm | 2.7.1.11 | ODQ68926.1 | -
sedoheptulose bisphosphatase | sedoheptulose 1,7-bisphosphate → phosphate + sedoheptulose 7-phosphate | cytoplasm | 3.1.3.37 | ODQ74911.1 | -
ATP phosphoribosyltransferase | ATP + PRPP → 5-phosphoribosyl-ATP + diphosphate | cytoplasm | 2.4.2.17 | ODQ73003.1 | -
phosphoribosyl-ATP pyrophosphatase | 5-phosphoribosyl-ATP + H2O → 1-(5-phosphoribosyl)-5'-AMP + diphosphate + H+ | cytoplasm | 1.1.1.23, 3.5.4.19, 3.6.1.31 | ODQ72100.1 | -
phosphoribosyl-AMP cyclohydrolase | 1-(5-phosphoribosyl)-5'-AMP + H2O → 1-(5-phospho-D-ribosyl)-5-[(5-phospho-D-ribosylamino)methylideneamino]imidazole-4-carboxamide [cytoplasm] | cytoplasm | 1.1.1.23, 3.5.4.19, 3.6.1.31 | ODQ72100.1 | -
1-(5-phosphoribosyl)-5-[(5-phosphoribosylamino)methylideneamino)imidazole-4-carboxamide isomerase | 1-(5-phospho-D-ribosyl)-5-[(5-phospho-D-ribosylamino)methylideneamino]imidazole-4-carboxamide [cytoplasm] → 5-[(5-phospho-1-deoxy-D-ribulos-1-ylamino)methylideneamino]-1-(5-phospho-D-ribosyl)imidazole-4-carboxamide [cytoplasm] | cytoplasm | 5.3.1.16 | ODQ74157.1 | -
Imidazole-glycerol-3-phosphate synthase | 5-[(5-phospho-1-deoxy-D-ribulos-1-ylamino)methylideneamino]-1-(5-phospho-D-ribosyl)imidazole-4-carboxamide [cytoplasm] + L-glutamine → AICAR + D-erythro-1-(imidazol-4-yl)glycerol 3-phosphate + H+ + L-glutamate | cytoplasm | 2.4.2.-, 4.1.3.- | ODQ74190.1 | -
imidazoleglycerol-phosphate dehydratase | D-erythro-1-(imidazol-4-yl)glycerol 3-phosphate → 3-(imidazol-4-yl)-2-oxopropyl dihydrogen phosphate + H2O | cytoplasm | 4.2.1.19 | ODQ75453.1 | -
guanine phosphoribosyltransferase | guanine + PRPP → diphosphate + GMP | cytoplasm | 2.4.2.8 | ODQ70741.1 | -
hypoxanthine phosphoribosyltransferase (Hypoxanthine) | hypoxanthine + PRPP → diphosphate + IMP | cytoplasm | 2.4.2.8 | ODQ70741.1 | -
phosphoribosylpyrophosphate amidotransferase | H2O + L-glutamine + PRPP → 5-phosphoribosylamine + diphosphate + L-glutamate | cytoplasm | 2.4.2.14 | ODQ73568.1 | -
ribulose 5-phosphate 3-epimerase | D-ribulose 5-phosphate ⇌ D-xylulose 5-phosphate | cytoplasm | 5.1.3.1 | ODQ69509.1 | -
isopentenyl-diphosphate D-isomerase | isopentenyl diphosphate ⇌ prenyl diphosphate(3-) | cytoplasm | 5.3.3.2 | ODQ71283.1 | -
mevalonate kinase (ctp) | (R)-mevalonate + CTP → (R)-5-phosphomevalonic acid + CDP + H+ | cytoplasm | 2.7.1.36 | ODQ69215.1 or ODQ70612.1 or ODQ72613.1 | -
mevalonate kinase (gtp) | (R)-mevalonate + GTP → (R)-5-phosphomevalonic acid + GDP + H+ | cytoplasm | 2.7.1.36 | ODQ69215.1 or ODQ70612.1 or ODQ72613.1 | -
mevalonate kinase (UTP) | (R)-mevalonate + UTP → (R)-5-phosphomevalonic acid + H+ + UDP | cytoplasm | 2.7.1.36 | ODQ69215.1 or ODQ70612.1 or ODQ72613.1 | -
acetyl-CoA carboxylase, reaction | acetyl-CoA + ATP + bicarbonate → ADP + H+ + malonyl-CoA + phosphate | cytoplasm | 6.3.4.14 | ODQ75673.1 and ODQ72018.1 | -
malate synthase | acetyl-CoA + glyoxylate + H2O → (S)-malate + CoA + H+ | cytoplasm | 2.3.3.9 | ODQ71705.1 | -
4-hydroxy-L-threonine synthase | 4-(phosphonooxy)-L-threonine + H2O → 4-hydroxy-L-threonine + phosphate | cytoplasm | 4.2.3.1 | ODQ70948.1 | -
acetyl-CoA C-acyltransferase (palmitoyl-CoA) | 3-oxooctadecanoyl-CoA + CoA → acetyl-CoA + palmitoyl-CoA | peroxisome | 2.3.1.16 | ODQ76795.1 or ODQ70042.1 or ODQ74452.1 or ODQ76795.1 or ODQ70042.1 or ODQ73140.1 or ODQ74452.1 or ODQ76795.1 | -
citrate synthase, peroxisomal | acetyl-CoA + H2O + oxaloacetate → citrate + CoA + H+ | peroxisome | 2.3.3.16 | ODQ75459.1 | -
malate synthase | acetyl-CoA + glyoxylate + H2O → (S)-malate + CoA + H+ | peroxisome | 2.3.3.9 | ODQ71705.1 | -
malate dehydrogenase, peroxisomal | (S)-malate + NAD ⇌ H+ + NADH + oxaloacetate | peroxisome | 1.1.1.37 | ODQ71211.1 or ODQ72602.1 | -
aspartate transaminase | 2-oxoglutarate + L-aspartate ⇌ L-glutamate + oxaloacetate | peroxisome | 2.6.1.1 | ODQ71164.1 or ODQ72051.1 | -
tyrosine transaminase | 3-(4-hydroxyphenyl)pyruvate + L-glutamate → 2-oxoglutarate + L-tyrosine | peroxisome | 2.6.1.1 | ODQ71164.1 or ODQ72051.1 | -
L-erythro-4-hydroxyglutamate:2-oxoglutarate aminotransferase | 2-oxoglutarate + erythro-4-hydroxy-L-glutamic acid → 4-hydroxy-2-oxoglutarate + L-glutamate | peroxisome | 2.6.1.1 | ODQ71164.1 or ODQ72051.1 | -
acyl-CoA oxidase (hexadecanoyl-CoA) | oxygen + palmitoyl-CoA → hexadec-2-enoyl-CoA + hydrogen peroxide | peroxisome | 1.3.3.6 | ODQ73567.1 | -
acetyl-CoA C-acyltransferase (tetracosanoyl-CoA) | 3-oxohexacosanoyl-CoA + CoA → acetyl-CoA + tetracosanoyl-CoA | peroxisome | 2.3.1.16 | ODQ76795.1 or ODQ70042.1 or ODQ74452.1 or ODQ76795.1 or ODQ70042.1 or ODQ73140.1 or ODQ74452.1 or ODQ76795.1 | -